De Novo Triacylglycerol Biosynthesis TG(18:1(9Z)/18:1(11Z)/22:2(13Z,16Z)) (SMP0022286, PW023161)

Organism: Homo sapiens
Category: Metabolite Pathway / Metabolic

Reactions and transport:
1. NADH + Dihydroxyacetone phosphate + Hydrogen Ion => NAD + Glycerol 3-phosphate; enzyme: Glycerol-3-phosphate dehydrogenase [NAD(+)], cytoplasmic (GPD1)
2. Oleoyl-CoA + Glycerol 3-phosphate => Coenzyme A + LPA(18:1(9Z)/0:0); enzyme: Glycerol-3-phosphate acyltransferase 1, mitochondrial (GPAM)
3. LPA(18:1(9Z)/0:0) + cis-Vaccenoyl-CoA => Coenzyme A + PA(18:1(9Z)/18:1(11Z)); enzyme: 1-acyl-sn-glycerol-3-phosphate acyltransferase alpha (AGPAT1)
4. Water + PA(18:1(9Z)/18:1(11Z)) => DG(18:1(9Z)/18:1(11Z)/0:0) + Phosphate; enzyme: Phosphatidate phosphatase LPIN1 (LPIN1)
5. DG(18:1(9Z)/18:1(11Z)/0:0) + Docosadienoyl-CoA => Coenzyme A + TG(18:1(9Z)/18:1(11Z)/22:2(13Z,16Z)); enzyme: Diacylglycerol O-acyltransferase 1 (DGAT1)

Linked pathways:
Glycolysis via Dihydroxyacetone phosphate

Proteins:
Glycerol-3-phosphate acyltransferase 1, mitochondrial (GPAM, Q9HCL2); Glycerol-3-phosphate dehydrogenase [NAD(+)], cytoplasmic (GPD1, P21695); 1-acyl-sn-glycerol-3-phosphate acyltransferase alpha (AGPAT1, Q99943); Diacylglycerol O-acyltransferase 1 (DGAT1, O75907); Phosphatidate phosphatase LPIN1 (LPIN1, Q14693)

Metabolites:
Coenzyme A; DG(18:1(9Z)/18:1(11Z)/0:0); Dihydroxyacetone phosphate; Docosadienoyl-CoA; Glycerol 3-phosphate; Hydrogen Ion; LPA(18:1(9Z)/0:0); NAD; NADH; Oleoyl-CoA; PA(18:1(9Z)/18:1(11Z)); Phosphate; TG(18:1(9Z)/18:1(11Z)/22:2(13Z,16Z)); Water; cis-Vaccenoyl-CoA

Summary:
A triglyceride (TG, triacylglycerol, TAG, or triacylglyceride) is an ester derived from glycerol and three fatty acids. Triglycerides are the main constituents of body fat in humans and other animals, as well as vegetable fat. They are also present in the blood to enable the bidirectional transference of adipose fat and blood glucose from the liver, and are a major component of human skin oils. (Wikipedia) De novo biosynthesis of triglycerides is also known as the phosphatidic acid pathway, and it is mainly associated with the liver and adipose tissue. All membrane-localized enzymes are coloured dark green in the image. First, dihydroxyacetone phosphate (or glycerone phosphate) from glycolysis is used by the cytosolic enzyme glycerol-3-phosphate dehydrogenase [NAD(+)] to synthesize sn-glycerol 3-phosphate. Second, the mitochondrial outer membrane enzyme glycerol-3-phosphate acyltransferase esterifies an acyl-group to the sn-1 position of sn-glycerol 3-phosphate to form 1-acyl-sn-glycerol 3-phosphate (lysophosphatidic acid or LPA). The next three steps are localized to the endoplasmic reticulum membrane. The enzyme 1-acyl-sn-glycerol-3-phosphate acyltransferase converts LPA into phosphatidic acid (1,2-diacyl-sn-glycerol 3-phosphate) by esterifying an acyl-group to the sn-2 position of the glycerol backbone. Next, magnesium-dependent phosphatidate phosphatase catalyzes the conversion of phosphatidic acid into diacylglycerol. Last, the enzyme diacylglycerol O-acyltransferase synthesizes triacylglycerol from diacylglycerol and a fatty acyl-CoA.

References:
PMID 18238778, PMID 21873652, PMID 16214399, PMID 8944226, PMID 24549054, PMID 7772607, PMID 14702039, PMID 17974005